De Novo Triacylglycerol Biosynthesis TG(22:0/18:4(6Z,9Z,12Z,15Z)/22:5(4Z,7Z,10Z,13Z,16Z)) (SMP0019977, PW020852)

Organism: Homo sapiens
Category: Metabolite Pathway / Metabolic

Description
A triglyceride (TG, triacylglycerol, TAG, or triacylglyceride) is an ester derived from glycerol and three fatty acids. Triglycerides are the main constituents of body fat in humans and other animals, as well as vegetable fat. They are also present in the blood to enable the bidirectional transference of adipose fat and blood glucose from the liver, and are a major component of human skin oils. (Wikipedia) De novo biosynthesis of triglycerides is also known as the phosphatidic acid pathway, and it is mainly associated with the liver and adipose tissue. All membrane-localized enzymes are coloured dark green in the image. First, dihydroxyacetone phosphate (or glycerone phosphate) from glycolysis is used by the cytosolic enzyme glycerol-3-phosphate dehydrogenase [NAD(+)] to synthesize sn-glycerol 3-phosphate. Second, the mitochondrial outer membrane enzyme glycerol-3-phosphate acyltransferase esterifies an acyl-group to the sn-1 position of sn-glycerol 3-phosphate to form 1-acyl-sn-glycerol 3-phosphate (lysophosphatidic acid or LPA). The next three steps are localized to the endoplasmic reticulum membrane. The enzyme 1-acyl-sn-glycerol-3-phosphate acyltransferase converts LPA into phosphatidic acid (1,2-diacyl-sn-glycerol 3-phosphate) by esterifying an acyl-group to the sn-2 position of the glycerol backbone. Next, magnesium-dependent phosphatidate phosphatase catalyzes the conversion of phosphatidic acid into diacylglycerol. Last, the enzyme diacylglycerol O-acyltransferase synthesizes triacylglycerol from diacylglycerol and a fatty acyl-CoA.

Reactions
1. NADH + Dihydroxyacetone phosphate + Hydrogen Ion => NAD + Glycerol 3-phosphate; catalyst: Glycerol-3-phosphate dehydrogenase [NAD(+)], cytoplasmic (GPD1)
2. Docosanoyl-CoA + Glycerol 3-phosphate => Coenzyme A + LPA(22:0/0:0); catalyst: Glycerol-3-phosphate acyltransferase 1, mitochondrial (GPAM)
3. LPA(22:0/0:0) + Stearidonoyl-CoA => Coenzyme A + PA(22:0/18:4(6Z,9Z,12Z,15Z)); catalyst: 1-acyl-sn-glycerol-3-phosphate acyltransferase alpha (AGPAT1)
4. PA(22:0/18:4(6Z,9Z,12Z,15Z)) + Water => DG(22:0/18:4(6Z,9Z,12Z,15Z)/0:0) + Phosphate; catalyst: Phosphatidate phosphatase LPIN1 (LPIN1)
5. Osbondoyl-CoA + DG(22:0/18:4(6Z,9Z,12Z,15Z)/0:0) => Coenzyme A + TG(22:0/18:4(6Z,9Z,12Z,15Z)/22:5(4Z,7Z,10Z,13Z,16Z)); catalyst: Diacylglycerol O-acyltransferase 1 (DGAT1)

Linked pathways
Glycolysis via Dihydroxyacetone phosphate

Proteins
Glycerol-3-phosphate acyltransferase 1, mitochondrial (GPAM, Q9HCL2); Glycerol-3-phosphate dehydrogenase [NAD(+)], cytoplasmic (GPD1, P21695); 1-acyl-sn-glycerol-3-phosphate acyltransferase alpha (AGPAT1, Q99943); Diacylglycerol O-acyltransferase 1 (DGAT1, O75907); Phosphatidate phosphatase LPIN1 (LPIN1, Q14693)

Metabolites
Coenzyme A; DG(22:0/18:4(6Z,9Z,12Z,15Z)/0:0); Dihydroxyacetone phosphate; Docosanoyl-CoA; Glycerol 3-phosphate; Hydrogen Ion; LPA(22:0/0:0); NAD; NADH; Osbondoyl-CoA; PA(22:0/18:4(6Z,9Z,12Z,15Z)); Phosphate; Stearidonoyl-CoA; TG(22:0/18:4(6Z,9Z,12Z,15Z)/22:5(4Z,7Z,10Z,13Z,16Z)); Water

References
PMID 18238778, PMID 21873652, PMID 16214399, PMID 8944226, PMID 24549054, PMID 7772607, PMID 14702039, PMID 17974005